akk_GCF_023516715.1 (Zhangjyfree/fast-mic-manuscript): Exchange and demand reactions
Organism: an organism or community that the file does not name
138 reactions.

Boundary reactions, extracellular space, both ways: Phosphate; Mn2+; Zn2+; Co2+; L-Threonine; Ni2+; fe3; Na+; H+; L-Cysteine; Ca2+; Cu2+; Fe2+; Sulfate; L-Fucose; K+; Mg; H2O; N-Acetyl-D-glucosamine; NH3; CO2; Molybdate; Cl-; PAN; Riboflavin; Thiamin.

Boundary reactions, extracellular space, leaves the system: L-Glutamate; L-Lysine; L-Aspartate; L-Arginine; L-Glutamine; Ornithine; L-Histidine; L-Valine; L-Malate; L-Alanine; Neu5Ac; Acetate; 2-Oxoglutarate; L-Arabinose; Arsenite; L-Asparagine; Cd2+; Formate; D-Fructose; Fumarate; GABA; Galactose; D-Glucose; Glycine; L-Methionine; PPi; Puromycin; L-Rhamnose; Succinate; Decanoate; ddca; Myristic acid; tetradecenoate; Palmitate; hexadecenoate; ocdca; octadecenoate; Hexanoate; octanoate; Hg2+; Pb; L-Serine; D-Arabinose; mql7; Menaquinone 7; methymenaquinol 7; methylmenaquinone 7; D-Mannose; Clavulanate; Oxalate; Deoxycholate; N-Acetyl-beta-D-glucosaminyl-1,3-N-acetyl-D-galactosaminyl-R; -[GalNAc(alpha1->O)]Ser-; N-Acetyl-beta-D-glucosaminyl-1,6-(N-acetyl-beta-D-glucosaminyl-1,3)- N-acetyl-D-galactosaminyl-R; N-Acetyl-D-chondrosamine; Protein-Linked Serine Or Threonine Residue (O-Glycosylation Site)-e0; Maltotridecaose-e0; Maltose; Maltooctaose-e0; Maltohexaose-e0; Maltoundecaose-e0; O2; 5-Methylthio-D-ribose; Propionate; Urea; (R)-1,2-Propanediol; 1,2-Propanediol; Acetaldehyde; HCN; DMSO; Methyl sulfide; Ethanol; Formaldehyde; D-Glyceraldehyde; H2O2; H2S; H2; indol; Nitrous oxide; NO; Propanal; (CH3)3NO; MTTL; Methane; CO; Methanol; N2; hn; n-Butanol; Acetone; 1,3-Propanediol; Skatole; 5'-Deoxyadenosine; L-Inositol; Sorbitol; Xylitol; Pyruvate; L-Phenylalanine; L-Proline; L-Tryptophan; L-Tyrosine; D-Lactate; Glycerol; D-Ribose; Xylose; CoA; Putrescine; Amylotriose; Maltotetraose; Agmatine.

Boundary reactions, cytosol, leaves the system: p-Cresol; Biomass.